A KEGG organism pathway
Organism: Acetobacter pasteurianus IFO 3283-22 (Prokaryotes > Bacteria > Alphaproteobacteria > Acetobacter)
Derived from the reference map by orthology, which does not show that the pathway is active here.

Reactions
  L-Leucine <=> 4-Methyl-2-oxopentanoate. L-Leucine + 2-Oxoglutarate <=> 4-Methyl-2-oxopentanoate + L-Glutamate (R01090, EC 2.6.1.42). Catalysed by branched-chain amino acid aminotransferase: APA22_19460, APA22_21420.
  Enzyme N6-(dihydrolipoyl)lysine => Enzyme N6-(lipoyl)lysine. Enzyme N6-(dihydrolipoyl)lysine + NAD+ <=> Enzyme N6-(lipoyl)lysine + NADH + H+ (R07618, EC 1.8.1.4). Catalysed by dihydrolipoyl dehydrogenase: APA22_12150, APA22_07680.
  (S)-Methylmalonate semialdehyde => Methylmalonate. (S)-Methylmalonate semialdehyde + NAD+ + H2O <=> Methylmalonate + NADH + H+ (R03869, EC 1.2.1.3). Catalysed by aldehyde dehydrogenase (NAD+): APA22_20430.
  L-Valine <=> 3-Methyl-2-oxobutanoic acid. L-Valine + 2-Oxoglutarate <=> 3-Methyl-2-oxobutanoic acid + L-Glutamate (R01214, EC 2.6.1.42). Catalysed by branched-chain amino acid aminotransferase: APA22_19460, APA22_21420.
  2-Methyl-3-oxopropanoate => Propanoyl-CoA. 2-Methyl-3-oxopropanoate + CoA + NAD+ <=> Propanoyl-CoA + CO2 + NADH + H+ (R00922, EC 1.2.1.27). Catalysed by malonate-semialdehyde dehydrogenase (acetylating) / methylmalonate-semialdehyde dehydrogenase: APA22_13920.
  L-Isoleucine <=> (S)-3-Methyl-2-oxopentanoic acid. L-Isoleucine + 2-Oxoglutarate <=> (S)-3-Methyl-2-oxopentanoic acid + L-Glutamate (R02199, EC 2.6.1.42). Catalysed by branched-chain amino acid aminotransferase: APA22_19460, APA22_21420.
  L-3-Aminoisobutanoate <=> (S)-Methylmalonate semialdehyde. L-Alanine + (S)-Methylmalonate semialdehyde <=> Pyruvate + L-3-Aminoisobutanoate (R04187, EC 2.6.1.18). Catalysed by beta-alanine--pyruvate transaminase: APA22_21580.
  L-3-Aminoisobutanoate <=> (S)-Methylmalonate semialdehyde. L-3-Aminoisobutanoate + 2-Oxoglutarate <=> (S)-Methylmalonate semialdehyde + L-Glutamate (R04188, EC 2.6.1.22). Catalysed by 4-aminobutyrate aminotransferase / (S)-3-amino-2-methylpropionate transaminase / 5-aminovalerate transaminase: APA22_25330.

This pathway is Valine, leucine and isoleucine degradation - Acetobacter pasteurianus IFO 3283-22.
KEGG pathway apq00280
Class: Metabolism > Amino acid metabolism
